Murein Recycling in an organism or community that the file does not name
Subsystem of E. coli iJR904 (bioasp/meneco-pp), a genome-scale metabolic model of an organism or community that the file does not name. It holds 37 reactions.
The model file names no subsystems; reactions are grouped by the subsystem or pathway that their identifiers have in BiGG, VMH, KEGG or MetaCyc, so a group may be only a fragment of its pathway.

reaction | equation | compartment | EC | gene rule | PMID
D-alanine-D-alanine dipeptidase | D-Alanyl-D-alanine + H2O => 2 ala-D | cytosol | 3.4.13.22 | - | -
Murein D,D-endopeptidase (murein3px4p) (periplasm) | H2O + Two disacharide linked murein units, tripeptide crosslinked tetrapeptide (A2pm->D-ala) (middle of chain) => Two linked disacharide tetrapeptide and tripeptide murein units (uncrosslinked, middle of chain) | periplasm | - | - | -
Murein lytic transglycosylase (murein4p3p) (periplasm) | Two linked disacharide tetrapeptide and tripeptide murein units (uncrosslinked, middle of chain) => N-Acetyl-D-glucosamine(anhydrous)N-Acetylmuramyl-tetrapeptide + N-Acetyl-D-glucosamine(anhydrous)N-Acetylmuramyl-tripeptide | periplasm | - | - | -
N-Acetyl-D-glucosamine(anhydrous)N-Acetylmuramyl-tripeptide amidase (periplasm) | N-Acetyl-D-glucosamine(anhydrous)N-Acetylmuramyl-tripeptide + H2O => L-alanine-D-glutamate-meso-2,6-diaminoheptanedioate + N-Acetyl-D-glucosamine(anhydrous)N-Acetylmuramic acid | periplasm | - | - | -
Tripeptide (LalaDgluMdap) transport via ABC system (periplasm) | L-alanine-D-glutamate-meso-2,6-diaminoheptanedioate [periplasm] + ATP C10H12N5O13P3 [cytosol] + H2O [cytosol] => ADP C10H12N5O10P2 [cytosol] + H+ [cytosol] + L-alanine-D-glutamate-meso-2,6-diaminoheptanedioate [cytosol] + Phosphate [cytosol] | several | - | - | -
L-alanyl-gamma-D-glutamyl-meso-diaminopimelate hydrolase | L-alanine-D-glutamate-meso-2,6-diaminoheptanedioate + H2O => L-alanine-D-glutamate + Meso-2,6-Diaminoheptanedioate | cytosol | - | - | -
L-alanyl-gamma-glutamate epimerase | L-alanine-D-glutamate <=> L-alanine-L-glutamate | cytosol | 5.1.1.20 | - | -
L-alanyl-gamma-L-glutamate peptidase | L-alanine-L-glutamate + H2O => glu-L + ala-L | cytosol | 3.4.13.18 | - | -
UDP-N-acetylmuramate:L-alanyl-gamma-D-glutamyl-meso-diaminopimelate ligase | L-alanine-D-glutamate-meso-2,6-diaminoheptanedioate + ATP C10H12N5O13P3 + UDP-N-acetylmuramate => ADP C10H12N5O10P2 + H+ + UDP-N-acetylmuramoyl-L-alanyl-D-gamma-glutamyl-meso-2,6-diaminopimelate + Phosphate | cytosol | - | - | -
GlcNAc-anhMurNAc transport in via proton symport (periplasm) | N-Acetyl-D-glucosamine(anhydrous)N-Acetylmuramic acid [periplasm] + H+ [periplasm] => H+ [cytosol] + N-Acetyl-D-glucosamine(anhydrous)N-Acetylmuramic acid [cytosol] | several | - | - | -
N-Acetyl-D-glucosamine(anhydrous)N-Acetylmuramyl beta -1,4-N-acetylglucosaminidase | N-Acetyl-D-glucosamine(anhydrous)N-Acetylmuramic acid + H2O => N-Acetyl-D-glucosamine + 1,6-anhydrous-N-Acetylmuramate | cytosol | - | - | -
N-acetylglucosamine kinase | N-Acetyl-D-glucosamine + ATP C10H12N5O13P3 => ADP C10H12N5O10P2 + H+ + N-Acetyl-D-glucosamine 6-phosphate | cytosol | 2.7.1.59 | - | -
1,6-anhydrous-N-Acetylmuramate kinase | 1,6-anhydrous-N-Acetylmuramate + ATP C10H12N5O13P3 + H2O => ADP C10H12N5O10P2 + H+ + N-acetylmuramate 6-phosphate | cytosol | - | - | -
GlcNAc-anhMurNAc tripeptide transport in via proton symport (periplasm) | N-Acetyl-D-glucosamine(anhydrous)N-Acetylmuramyl-tripeptide [periplasm] + H+ [periplasm] => N-Acetyl-D-glucosamine(anhydrous)N-Acetylmuramyl-tripeptide [cytosol] + H+ [cytosol] | several | - | - | -
N-Acetyl-D-glucosamine(anhydrous)N-Acetylmuramyl-tripeptide amidase | N-Acetyl-D-glucosamine(anhydrous)N-Acetylmuramyl-tripeptide + H2O => L-alanine-D-glutamate-meso-2,6-diaminoheptanedioate + N-Acetyl-D-glucosamine(anhydrous)N-Acetylmuramic acid | cytosol | - | - | -
N-Acetyl-D-glucosamine(anhydrous)N-Acetylmuramyl-tripeptide beta -1,4-N-acetylglucosaminidase | N-Acetyl-D-glucosamine(anhydrous)N-Acetylmuramyl-tripeptide + H2O => 1,6-anhydrous-N-Acetylmuramyl-tripeptide + N-Acetyl-D-glucosamine | cytosol | - | - | -
Anhydrous-N-Acetylmuramyl-tripeptide amidase | 1,6-anhydrous-N-Acetylmuramyl-tripeptide + H2O => L-alanine-D-glutamate-meso-2,6-diaminoheptanedioate + 1,6-anhydrous-N-Acetylmuramate | cytosol | - | - | -
N-Acetyl-D-glucosamine(anhydrous)N-Acetylmuramyl-tetrapeptide amidase (periplasm) | N-Acetyl-D-glucosamine(anhydrous)N-Acetylmuramyl-tetrapeptide + H2O => L-alanine-D-glutamate-meso-2,6-diaminoheptanedioate-D-alanine + N-Acetyl-D-glucosamine(anhydrous)N-Acetylmuramic acid | periplasm | - | - | -
Tetrapeptide L,D-carboxypeptidase (periplasm) | L-alanine-D-glutamate-meso-2,6-diaminoheptanedioate-D-alanine + H2O => L-alanine-D-glutamate-meso-2,6-diaminoheptanedioate + ala-D | periplasm | - | - | -
Tetrapeptide (LalaDgluMdapDala) transport via ABC system (periplasm) | L-alanine-D-glutamate-meso-2,6-diaminoheptanedioate-D-alanine [periplasm] + ATP C10H12N5O13P3 [cytosol] + H2O [cytosol] => ADP C10H12N5O10P2 [cytosol] + L-alanine-D-glutamate-meso-2,6-diaminoheptanedioate-D-alanine [cytosol] + H+ [cytosol] + Phosphate [cytosol] | several | - | - | -
Tetrapeptide L,D-carboxypeptidase | L-alanine-D-glutamate-meso-2,6-diaminoheptanedioate-D-alanine + H2O => L-alanine-D-glutamate-meso-2,6-diaminoheptanedioate + ala-D | cytosol | - | - | -
UDP-N-acetylmuramate:L-alanyl-gamma-D-glutamyl-meso-diaminopimelate-D-alanine ligase | L-alanine-D-glutamate-meso-2,6-diaminoheptanedioate-D-alanine + ATP C10H12N5O13P3 + UDP-N-acetylmuramate => ADP C10H12N5O10P2 + H+ + Phosphate + UDP-N-acetylmuramoyl-L-alanyl-D-gamma-glutamyl-meso-2,6-diaminopimelate-D-alanine | cytosol | - | - | -
UDP-N-acetylmuramoyl-L-alanyl-D-gamma-glutamyl-meso-2,6-diaminopimelate-D-alanine L,D-carboxypeptidase | H2O + UDP-N-acetylmuramoyl-L-alanyl-D-gamma-glutamyl-meso-2,6-diaminopimelate-D-alanine => UDP-N-acetylmuramoyl-L-alanyl-D-gamma-glutamyl-meso-2,6-diaminopimelate + ala-D | cytosol | - | - | -
N-Acetyl-D-glucosamine(anhydrous)N-Acetylmuramyl-tetrapeptide L,D-carboxypeptidase (periplasmic) | N-Acetyl-D-glucosamine(anhydrous)N-Acetylmuramyl-tetrapeptide + H2O => N-Acetyl-D-glucosamine(anhydrous)N-Acetylmuramyl-tripeptide + ala-D | periplasm | - | - | -
GlcNAc-anhMurNAc tetrapeptide transport in via proton symport (periplasm) | N-Acetyl-D-glucosamine(anhydrous)N-Acetylmuramyl-tetrapeptide [periplasm] + H+ [periplasm] => H+ [cytosol] + N-Acetyl-D-glucosamine(anhydrous)N-Acetylmuramyl-tetrapeptide [cytosol] | several | - | - | -
N-Acetyl-D-glucosamine(anhydrous)N-Acetylmuramyl-tetrapeptide amidase | N-Acetyl-D-glucosamine(anhydrous)N-Acetylmuramyl-tetrapeptide + H2O => L-alanine-D-glutamate-meso-2,6-diaminoheptanedioate-D-alanine + N-Acetyl-D-glucosamine(anhydrous)N-Acetylmuramic acid | cytosol | - | - | -
N-Acetyl-D-glucosamine(anhydrous)N-Acetylmuramyl-tetrapeptide L,D-carboxypeptidase | N-Acetyl-D-glucosamine(anhydrous)N-Acetylmuramyl-tetrapeptide + H2O => N-Acetyl-D-glucosamine(anhydrous)N-Acetylmuramyl-tripeptide + ala-D | cytosol | - | - | -
N-Acetyl-D-glucosamine(anhydrous)N-Acetylmuramyl-tetrapeptide beta -1,4-N-acetylglucosaminidase | N-Acetyl-D-glucosamine(anhydrous)N-Acetylmuramyl-tetrapeptide + H2O => N-Acetyl-D-glucosamine + 1,6-anhydrous-N-Acetylmuramyl-tetrapeptide | cytosol | - | - | -
Anhydrous-N-Acetylmuramyl-tetrapeptide amidase | 1,6-anhydrous-N-Acetylmuramyl-tetrapeptide + H2O => L-alanine-D-glutamate-meso-2,6-diaminoheptanedioate-D-alanine + 1,6-anhydrous-N-Acetylmuramate | cytosol | - | - | -
Anhydrous-N-Acetylmuramyl-tetrapeptide L,D-carboxypeptidase | 1,6-anhydrous-N-Acetylmuramyl-tetrapeptide + H2O => 1,6-anhydrous-N-Acetylmuramyl-tripeptide + ala-D | cytosol | - | - | -
Murein D,D-endopeptidase (murein5px4p) (periplasm) | H2O + Two disacharide linked murein units, pentapeptide crosslinked tetrapeptide (A2pm->D-ala) (middle of chain) => Two linked disacharide pentapeptide and tetrapeptide murein units (uncrosslinked, middle of chain) | periplasm | - | - | -
Murein D,D-endopeptidase (murein4px4px4p) (periplasm) | H2O + Three disacharide linked murein units (tetrapeptide crosslinked tetrapeptide (A2pm->D-ala) & tetrapeptide corsslinked tetrapeptide (A2pm->D-ala)) (middle of chain) => Three disacharide linked murein units (tetrapeptide crosslinked tetrapeptide (A2pm->D-ala), one uncrosslinked tetrapaptide) (middle of chain) | periplasm | - | - | -
Murein lytic transglycosylase (murein4px4p4p) (periplasm) | Three disacharide linked murein units (tetrapeptide crosslinked tetrapeptide (A2pm->D-ala), one uncrosslinked tetrapaptide) (middle of chain) => N-Acetyl-D-glucosamine(anhydrous)N-Acetylmuramyl-tetrapeptide + Two disacharide linked murein units, tetrapeptide corsslinked tetrapeptide (A2pm->D-ala) (middle of chain) | periplasm | - | - | -
Murein D,D-endopeptidase (murein4px4p) (periplasm) | H2O + Two disacharide linked murein units, tetrapeptide corsslinked tetrapeptide (A2pm->D-ala) (middle of chain) => Two linked disacharide tetrapeptide murein units (uncrosslinked, middle of chain) | periplasm | - | - | -
Murein lytic transglycosylase (murein4p4p) (periplasm) | Two linked disacharide tetrapeptide murein units (uncrosslinked, middle of chain) => 2 N-Acetyl-D-glucosamine(anhydrous)N-Acetylmuramyl-tetrapeptide | periplasm | - | - | -
Murein L,D-endopeptidase (murein3px3p) (periplasm) | H2O + Two disacharide linked murein units, tripeptide crosslinked tripeptide (A2pm->A2pm) (middle of chain) => Two linked disacharide tripeptide murein units (uncrosslinked, middle of chain) | periplasm | - | - | -
Murein lytic transglycosylase (murein3p3p) (periplasm) | Two linked disacharide tripeptide murein units (uncrosslinked, middle of chain) => 2 N-Acetyl-D-glucosamine(anhydrous)N-Acetylmuramyl-tripeptide | periplasm | - | - | -